CLIB215 (cdanielmachado/yeast_36_strains): Valine, leucine, and isoleucine metabolism
Organism: Saccharomyces cerevisiae S288C
20 reactions and 12 genes.
The model file names no subsystems; reactions are grouped by the subsystem or pathway that their identifiers have in BiGG, VMH, KEGG or MetaCyc, so a group may be only a fragment of its pathway.

- 2-Oxobutanoate + H+ + Pyruvate -> (S)-2-Aceto-2-hydroxybutanoate + CO2 in the mitochondria. 2 aceto 2 hydroxybutanoate synthase  mitochondrial (EC 2.2.1.6), encoded by ILV6 [YCL009C] and ILV2 [YMR108W].
- (S)-2-Aceto-2-hydroxybutanoate + H+ + NADPH -> (R)-2,3-Dihydroxy-3-methylpentanoate + NADP+ in the mitochondria. Ketol acid reductoisomerase  2 Aceto 2 hydroxybutanoate   mitochondrial (EC 1.1.1.86), encoded by ILV5 [YLR355C].
- (R)-2,3-Dihydroxy-3-methylpentanoate -> (S)-3-Methyl-2-oxopentanoate + H2O in the mitochondria. Dihydroxy acid dehydratase  2 3 dihydroxy 3 methylpentanoate   mitochondrial (EC 4.2.1.9), encoded by ILV3 [YJR016C].
- 2-Oxoglutarate + L-Isoleucine <-> (S)-3-Methyl-2-oxopentanoate + L-Glutamate in the mitochondria. Isoleucine transaminase  mitochondrial (EC 2.6.1.42), encoded by BAT1 [YHR208W].
- 2-Oxoglutarate + L-Leucine <-> 4-Methyl-2-oxopentanoate + L-Glutamate in the mitochondria. Leucine transaminase  mitochondrial (EC 2.6.1.42, 2.6.1.6, 2.6.1.67), encoded by BAT1 [YHR208W].
- H+ + 2 Pyruvate -> (S)-2-Acetolactate + CO2 in the mitochondria. Acetolactate synthase  mitochondrial (EC 2.2.1.6), encoded by ILV6 [YCL009C] and ILV2 [YMR108W].
- (S)-2-Acetolactate + H+ + NADPH -> (R)-2,3-Dihydroxy-3-methylbutanoate + NADP+ in the mitochondria. Acetohydroxy acid isomeroreductase  mitochondrial (EC 1.1.1.383, 1.1.1.86), encoded by ILV5 [YLR355C].
- (R)-2,3-Dihydroxy-3-methylbutanoate -> 3-Methyl-2-oxobutanoate + H2O in the mitochondria. Dihydroxy acid dehydratase  2 3 dihydroxy 3 methylbutanoate   mitochondrial (EC 4.2.1.9), encoded by ILV3 [YJR016C].
- 3-Methyl-2-oxobutanoate + Acetyl-CoA + H2O -> 3-Carboxy-3-hydroxy-4-methylpentanoate + CoA + H+ in the mitochondria. 2 isopropylmalate synthase  mitochondrial (EC 2.3.3.13), encoded by LEU4 [YNL104C].
- 2-Oxoglutarate + L-Isoleucine <-> (S)-3-Methyl-2-oxopentanoate + L-Glutamate in the cytosol. Isoleucine transaminase (EC 2.6.1.42), encoded by BAT2 [YJR148W].
- 2-Oxoglutarate + L-Leucine <-> 4-Methyl-2-oxopentanoate + L-Glutamate in the cytosol. Leucine transaminase (EC 2.6.1.42, 2.6.1.6, 2.6.1.67), encoded by BAT2 [YJR148W].
- 2-Oxoglutarate + L-Valine <-> 3-Methyl-2-oxobutanoate + L-Glutamate in the cytosol. Valine transaminase (EC 2.6.1.42, 2.6.1.6), encoded by BAT2 [YJR148W].
- 3-Methyl-2-oxobutanoate + Acetyl-CoA + H2O -> 3-Carboxy-3-hydroxy-4-methylpentanoate + CoA + H+ in the cytosol. 2-isopropylmalate synthase (EC 2.3.3.13), encoded by LEU9 [YOR108W] or LEU4 [YNL104C].
- 2-Isopropylmaleate + H2O <-> 3-Carboxy-3-hydroxy-4-methylpentanoate in the cytosol. 2-isopropylmalate hydratase (EC 4.2.1.33), encoded by LEU1 [YGL009C].
- 3-Carboxy-2-hydroxy-4-methylpentanoate + NAD+ -> 3-Carboxy-4-methyl-2-oxopentanoate + H+ + NADH in the cytosol. 3-isopropylmalate dehydrogenase (EC 1.1.1.85), encoded by LEU2 [YCL018W].
- 3-Carboxy-4-methyl-2-oxopentanoate + H+ -> 4-Methyl-2-oxopentanoate + CO2 in the cytosol. 2-Oxo-4-methyl-3-carboxypentanoate decarboxylation (EC 1.1.1.85), encoded by BAT2 [YJR148W].
- 3-Carboxy-2-hydroxy-4-methylpentanoate <-> 2-Isopropylmaleate + H2O in the cytosol. 3-isopropylmalate dehydratase (EC 4.2.1.33), encoded by LEU1 [YGL009C].
- 3-Carboxy-4-methyl-2-oxopentanoate + H+ -> 4-Methyl-2-oxopentanoate + CO2 in the mitochondria. 2 oxo 4 methyl 3 carboxypentanoate decarboxylation (EC 1.1.1.85), encoded by BAT1 [YHR208W].
- L-Threonine -> 2-Oxobutanoate + Ammonium in the cytosol. L-threonine deaminase (EC 4.3.1.19), encoded by CHA1 [YCL064C] or SRY1 [YKL218C].
- 2-Oxoglutarate + L-Valine -> 3-Methyl-2-oxobutanoate + L-Glutamate in the mitochondria. Valine transaminase  mitochondiral (EC 2.6.1.42, 2.6.1.6), encoded by BAT1 [YHR208W].